# Glyoxylate and dicarboxylate metabolism - Halorhabdus sp. SVX81
KEGG pathway hasv00630
Organism: Halorhabdus sp. SVX81 (Prokaryotes > Archaea > Methanobacteriota > Halorhabdus)
Projected from a reference pathway through KEGG orthologs, so not all of it need apply to this organism.
Class: Metabolism > Carbohydrate metabolism

[Reactions]
* Acetyl-CoA => Acetoacetyl-CoA. 2 Acetyl-CoA <=> CoA + Acetoacetyl-CoA (R00238, EC 2.3.1.9). Catalysed by acetyl-CoA C-acetyltransferase: atoB (SVXHr_0999).
* (R)-3-Hydroxybutanoyl-CoA => Crotonoyl-CoA. (R)-3-Hydroxybutanoyl-CoA <=> Crotonoyl-CoA + H2O (R03027, EC 4.2.1.55). Catalysed by 3-hydroxybutyryl-CoA dehydratase: maoC2 (SVXHr_2420).
* 2-Phosphoglycolate => Glycolate. 2-Phosphoglycolate + H2O <=> Glycolate + Orthophosphate (R01334, EC 3.1.3.18). Catalysed by phosphoglycolate phosphatase: gph3 (SVXHr_1520); phosphoglycolate phosphatase: pgp (SVXHr_0455).
* Glycine => L-Serine. 5,10-Methylenetetrahydrofolate + Glycine + H2O <=> Tetrahydrofolate + L-Serine (R00945, EC 2.1.2.1). Catalysed by glycine hydroxymethyltransferase: glyA (SVXHr_1638).
* Glycine => Ammonia. Glycine + Tetrahydrofolate + NAD+ <=> 5,10-Methylenetetrahydrofolate + Ammonia + CO2 + NADH + H+ (R01221, EC 1.4.1.27). Catalysed by dihydrolipoyl dehydrogenase: lpd2 (SVXHr_2699).
* Acetyl-CoA + Oxaloacetate <=> Citrate. Citrate + CoA <=> Acetyl-CoA + H2O + Oxaloacetate (R00351, EC 2.3.3.1, 2.3.3.5). Catalysed by citrate synthase: gltA2 (SVXHr_0106), gltA3 (SVXHr_2023).
* Citrate <=> cis-Aconitate. Citrate <=> cis-Aconitate + H2O (R01325, EC 4.2.1.3). Catalysed by aconitate hydratase: acnA (SVXHr_2703).
* cis-Aconitate <=> Isocitrate. Isocitrate <=> cis-Aconitate + H2O (R01900, EC 4.2.1.3). Catalysed by aconitate hydratase: acnA.
* L-Glutamate => L-Glutamine. ATP + L-Glutamate + Ammonia <=> ADP + Orthophosphate + L-Glutamine (R00253, EC 6.3.1.2). Catalysed by glutamine synthetase: glnA (SVXHr_0090).
* L-Glutamine + 2-Oxoglutarate => L-Glutamate. 2 L-Glutamate + 2 Oxidized ferredoxin <=> L-Glutamine + 2-Oxoglutarate + 2 Reduced ferredoxin + 2 H+ (R00021, EC 1.4.7.1). Catalysed by glutamate synthase (ferredoxin): gltB (SVXHr_1984).
* D-Glycerate => 2-Phospho-D-glycerate. D-Glycerate + ATP <=> 2-Phospho-D-glycerate + ADP (R08572, EC 2.7.1.165). Catalysed by glycerate 2-kinase: gckA (SVXHr_2105).
* Acetate => Acetyl-CoA. ATP + Acetate + CoA <=> AMP + Diphosphate + Acetyl-CoA (R00235, EC 6.2.1.1). Catalysed by acetyl-CoA synthetase: acs (SVXHr_1728).
* N-Formylderivatives => Formate. 10-Formyltetrahydrofolate + H2O <=> Formate + Tetrahydrofolate (R00944, EC 3.5.1.10). Catalysed by formyltetrahydrofolate deformylase: purU (SVXHr_2360).
